One subsystem of rBioNetDB (TheMEMOLab/SalmonMicrobialGenomeAtlas_SMGA), a genome-scale metabolic model of an organism or community that the file does not name: 9 reactions.
The model file names no subsystems; reactions are grouped by the subsystem or pathway that their identifiers have in BiGG, VMH, KEGG or MetaCyc, so a group may be only a fragment of its pathway.

reaction | equation | compartment | EC | gene rule | PMID
Cysteine oxidase | O2 + L-Cysteine -> 2 H+ + 3-Sulfino-L-alanine | cytosol | 1.13.11.20 | - | -
3-Sulfino-L-alanine carboxy-lyase | 2 H+ + 3-Sulfino-L-alanine -> CO2 + Hypotaurine; 2-Aminoethanesulfinic acid | cytosol | 4.1.1.29 | - | -
Hypotaurine oxidase | O2 + 2 Hypotaurine; 2-Aminoethanesulfinic acid -> 2 Taurine C2H7NO3S | cytosol | - | - | -
Hypotaurine:NAD+ oxidoreductase Taurine and hypotaurine metabolism EC:1.8.1.3 | H2O + NAD+ + Hypotaurine; 2-Aminoethanesulfinic acid <-> H+ + NADH + Taurine C2H7NO3S | cytosol | - | - | -
TARNAT | 2-Oxoglutarate + Taurine C2H7NO3S <-> L-Glutamate + sacald | cytosol | - | - | -
TARNOR | H2O + Taurine C2H7NO3S + 2 Ferricytochrome c-553 <-> 2 H+ + Ammonium + 2 Ferrocytochrome c-553 + sacald | cytosol | - | - | -
TAUAT | Taurine C2H7NO3S + L-Arginine <-> Ornithine + tcmn | cytosol | - | - | -
Cysteinesulfinic acid oxidase | O2 + 2 H+ + 2 3-Sulfino-L-alanine -> 2 L-Cysteate | cytosol | - | - | -
3-Sulfoalanine carboxy-lyase | H+ + L-Cysteate -> CO2 + Taurine C2H7NO3S | cytosol | 4.1.1.15, 4.1.1.29 | - | -

Subsystem: Taurine and hypotaurine metabolism